# De Novo Triacylglycerol Biosynthesis TG(22:0/20:0/20:4(8Z,11Z,14Z,17Z)) (SMP0019584, PW020459)

Organism: Homo sapiens
Category: Metabolic

## Reactions
1. NADH + Dihydroxyacetone phosphate + Hydrogen Ion => NAD + Glycerol 3-phosphate; enzyme: Glycerol-3-phosphate dehydrogenase [NAD(+)], cytoplasmic (GPD1)
2. Docosanoyl-CoA + Glycerol 3-phosphate => Coenzyme A + LPA(22:0/0:0); enzyme: Glycerol-3-phosphate acyltransferase 1, mitochondrial (GPAM)
3. Eicosanoyl-CoA + LPA(22:0/0:0) => Coenzyme A + PA(22:0/20:0); enzyme: 1-acyl-sn-glycerol-3-phosphate acyltransferase alpha (AGPAT1)
4. Water + PA(22:0/20:0) => DG(22:0/20:0/0:0) + Phosphate; enzyme: Phosphatidate phosphatase LPIN1 (LPIN1)
5. DG(22:0/20:0/0:0) + Eicosatetraenoyl-CoA => Coenzyme A + TG(22:0/20:0/20:4(8Z,11Z,14Z,17Z)); enzyme: Diacylglycerol O-acyltransferase 1 (DGAT1)

## Linked pathways
Glycolysis via Dihydroxyacetone phosphate

## Proteins
Glycerol-3-phosphate acyltransferase 1, mitochondrial (GPAM, Q9HCL2); Glycerol-3-phosphate dehydrogenase [NAD(+)], cytoplasmic (GPD1, P21695); 1-acyl-sn-glycerol-3-phosphate acyltransferase alpha (AGPAT1, Q99943); Diacylglycerol O-acyltransferase 1 (DGAT1, O75907); Phosphatidate phosphatase LPIN1 (LPIN1, Q14693)

## Metabolites
Coenzyme A; DG(22:0/20:0/0:0); Dihydroxyacetone phosphate; Docosanoyl-CoA; Eicosanoyl-CoA; Eicosatetraenoyl-CoA; Glycerol 3-phosphate; Hydrogen Ion; LPA(22:0/0:0); NAD; NADH; PA(22:0/20:0); Phosphate; TG(22:0/20:0/20:4(8Z,11Z,14Z,17Z)); Water

## Summary
A triglyceride (TG, triacylglycerol, TAG, or triacylglyceride) is an ester derived from glycerol and three fatty acids. Triglycerides are the main constituents of body fat in humans and other animals, as well as vegetable fat. They are also present in the blood to enable the bidirectional transference of adipose fat and blood glucose from the liver, and are a major component of human skin oils. (Wikipedia) De novo biosynthesis of triglycerides is also known as the phosphatidic acid pathway, and it is mainly associated with the liver and adipose tissue. All membrane-localized enzymes are coloured dark green in the image. First, dihydroxyacetone phosphate (or glycerone phosphate) from glycolysis is used by the cytosolic enzyme glycerol-3-phosphate dehydrogenase [NAD(+)] to synthesize sn-glycerol 3-phosphate. Second, the mitochondrial outer membrane enzyme glycerol-3-phosphate acyltransferase esterifies an acyl-group to the sn-1 position of sn-glycerol 3-phosphate to form 1-acyl-sn-glycerol 3-phosphate (lysophosphatidic acid or LPA). The next three steps are localized to the endoplasmic reticulum membrane. The enzyme 1-acyl-sn-glycerol-3-phosphate acyltransferase converts LPA into phosphatidic acid (1,2-diacyl-sn-glycerol 3-phosphate) by esterifying an acyl-group to the sn-2 position of the glycerol backbone. Next, magnesium-dependent phosphatidate phosphatase catalyzes the conversion of phosphatidic acid into diacylglycerol. Last, the enzyme diacylglycerol O-acyltransferase synthesizes triacylglycerol from diacylglycerol and a fatty acyl-CoA.

## References
PMID 18238778, PMID 21873652, PMID 16214399, PMID 8944226, PMID 24549054, PMID 7772607, PMID 14702039, PMID 17974005